A KEGG organism pathway
Organism: Brucella pinnipedialis 6/566 (Prokaryotes > Bacteria > Alphaproteobacteria > Brucella)
Genes are placed on KEGG's reference pathway by orthology. The organism may not use every step.

[Reactions]
  UDP-N-acetyl-alpha-D-glucosamine => UDP-N-acetyl-3-(1-carboxyvinyl)-D-glucosamine. Phosphoenolpyruvate + UDP-N-acetyl-alpha-D-glucosamine <=> UDP-N-acetyl-3-(1-carboxyvinyl)-D-glucosamine + Orthophosphate (R00660, EC 2.5.1.7). Catalysed by UDP-N-acetylglucosamine 1-carboxyvinyltransferase: murA (DK65_1086).
  UDP-N-acetyl-3-(1-carboxyvinyl)-D-glucosamine => UDP-N-acetylmuramate. UDP-N-acetylmuramate + NAD+ <=> UDP-N-acetyl-3-(1-carboxyvinyl)-D-glucosamine + NADH + H+ (R03191, EC 1.3.1.98). Catalysed by UDP-N-acetylmuramate dehydrogenase: murB (DK65_2049).
  UDP-N-acetylmuramate => UDP-N-acetylmuramoyl-L-alanine. ATP + UDP-N-acetylmuramate + L-Alanine <=> ADP + Orthophosphate + UDP-N-acetylmuramoyl-L-alanine (R03193, EC 6.3.2.8). Catalysed by UDP-N-acetylmuramate--alanine ligase: murC (DK65_2048).
  UDP-N-acetylmuramoyl-L-alanine => UDP-N-acetylmuramoyl-L-alanyl-D-glutamate. ATP + UDP-N-acetylmuramoyl-L-alanine + D-Glutamate <=> ADP + Orthophosphate + UDP-N-acetylmuramoyl-L-alanyl-D-glutamate (R02783, EC 6.3.2.9). Catalysed by UDP-N-acetylmuramoylalanine--D-glutamate ligase: murD (DK65_2045).
  UDP-N-acetylmuramoyl-L-alanyl-gamma-D-glutamyl-L-lysine + D-Alanyl-D-alanine => UDPMurNAc(oyl-L-Ala-D-gamma-Glu-L-Lys-D-Ala-D-Ala). ATP + UDP-N-acetylmuramoyl-L-alanyl-gamma-D-glutamyl-L-lysine + D-Alanyl-D-alanine <=> ADP + Orthophosphate + UDPMurNAc(oyl-L-Ala-D-gamma-Glu-L-Lys-D-Ala-D-Ala) (R04573, EC 6.3.2.10). Catalysed by UDP-N-acetylmuramoyl-tripeptide--D-alanyl-D-alanine ligase: murF (DK65_2043).
  UDPMurNAc(oyl-L-Ala-D-gamma-Glu-L-Lys-D-Ala-D-Ala) + di-trans,poly-cis-Undecaprenyl phosphate => MurAc(oyl-L-Ala-D-gamma-Glu-L-Lys-D-Ala-D-Ala)-diphospho-undecaprenol. UDPMurNAc(oyl-L-Ala-D-gamma-Glu-L-Lys-D-Ala-D-Ala) + di-trans,poly-cis-Undecaprenyl phosphate <=> UMP + MurAc(oyl-L-Ala-D-gamma-Glu-L-Lys-D-Ala-D-Ala)-diphospho-undecaprenol (R05629, EC 2.7.8.13). Catalysed by phospho-N-acetylmuramoyl-pentapeptide-transferase: mraY (DK65_2044).
  MurAc(oyl-L-Ala-D-gamma-Glu-L-Lys-D-Ala-D-Ala)-diphospho-undecaprenol => Undecaprenyl-diphospho-N-acetylmuramoyl-(N-acetylglucosamine)-L-alanyl-gamma-D-glutamyl-L-lysyl-D-alanyl-D-alanine. MurAc(oyl-L-Ala-D-gamma-Glu-L-Lys-D-Ala-D-Ala)-diphospho-undecaprenol + UDP-N-acetyl-alpha-D-glucosamine <=> Undecaprenyl-diphospho-N-acetylmuramoyl-(N-acetylglucosamine)-L-alanyl-gamma-D-glutamyl-L-lysyl-D-alanyl-D-alanine + UDP (R05662, EC 2.4.1.227). Catalysed by UDP-N-acetylglucosamine--N-acetylmuramyl-(pentapeptide) pyrophosphoryl-undecaprenol N-acetylglucosamine transferase: murG (DK65_2047).
  UDP-N-acetylmuramoyl-L-alanyl-D-glutamate => UDP-N-acetylmuramoyl-L-alanyl-gamma-D-glutamyl-meso-2,6-diaminopimelate. ATP + UDP-N-acetylmuramoyl-L-alanyl-D-glutamate + meso-2,6-Diaminoheptanedioate <=> ADP + Orthophosphate + UDP-N-acetylmuramoyl-L-alanyl-gamma-D-glutamyl-meso-2,6-diaminopimelate (R02788, EC 6.3.2.13). Catalysed by UDP-N-acetylmuramoyl-L-alanyl-D-glutamate--2,6-diaminopimelate ligase: murE (DK65_2042).
  UDP-N-acetylmuramoyl-L-alanyl-gamma-D-glutamyl-meso-2,6-diaminopimelate + D-Alanyl-D-alanine => UDP-N-acetylmuramoyl-L-alanyl-D-glutamyl-6-carboxy-L-lysyl-D-alanyl-D-alanine. ATP + UDP-N-acetylmuramoyl-L-alanyl-gamma-D-glutamyl-meso-2,6-diaminopimelate + D-Alanyl-D-alanine <=> ADP + Orthophosphate + UDP-N-acetylmuramoyl-L-alanyl-D-glutamyl-6-carboxy-L-lysyl-D-alanyl-D-alanine (R04617, EC 6.3.2.10). Catalysed by UDP-N-acetylmuramoyl-tripeptide--D-alanyl-D-alanine ligase: murF.
  UDP-N-acetylmuramoyl-L-alanyl-D-glutamyl-6-carboxy-L-lysyl-D-alanyl-D-alanine + di-trans,poly-cis-Undecaprenyl phosphate => Undecaprenyl-diphospho-N-acetylmuramoyl-L-alanyl-D-glutamyl-meso-2,6-diaminopimeloyl-D-alanyl-D-alanine. UDP-N-acetylmuramoyl-L-alanyl-D-glutamyl-6-carboxy-L-lysyl-D-alanyl-D-alanine + di-trans,poly-cis-Undecaprenyl phosphate <=> UMP + Undecaprenyl-diphospho-N-acetylmuramoyl-L-alanyl-D-glutamyl-meso-2,6-diaminopimeloyl-D-alanyl-D-alanine (R05630, EC 2.7.8.13). Catalysed by phospho-N-acetylmuramoyl-pentapeptide-transferase: mraY.
  Undecaprenyl-diphospho-N-acetylmuramoyl-L-alanyl-D-glutamyl-meso-2,6-diaminopimeloyl-D-alanyl-D-alanine => Undecaprenyl-diphospho-N-acetylmuramoyl-(N-acetylglucosamine)-L-alanyl-D-glutamyl-meso-2,6-diaminopimeloyl-D-alanyl-D-alanine. Undecaprenyl-diphospho-N-acetylmuramoyl-L-alanyl-D-glutamyl-meso-2,6-diaminopimeloyl-D-alanyl-D-alanine + UDP-N-acetyl-alpha-D-glucosamine <=> Undecaprenyl-diphospho-N-acetylmuramoyl-(N-acetylglucosamine)-L-alanyl-D-glutamyl-meso-2,6-diaminopimeloyl-D-alanyl-D-alanine + UDP (R05032, EC 2.4.1.227). Catalysed by UDP-N-acetylglucosamine--N-acetylmuramyl-(pentapeptide) pyrophosphoryl-undecaprenol N-acetylglucosamine transferase: murG.
  UDP-N-acetyl-3-(1-carboxyvinyl)-D-glucosamine => UDP-N-acetylmuramate. UDP-N-acetylmuramate + NADP+ <=> UDP-N-acetyl-3-(1-carboxyvinyl)-D-glucosamine + NADPH + H+ (R03192, EC 1.3.1.98). Catalysed by UDP-N-acetylmuramate dehydrogenase: murB.
  D-Alanine <=> D-Alanyl-D-alanine. ATP + 2 D-Alanine <=> ADP + Orthophosphate + D-Alanyl-D-alanine (R01150, EC 6.3.2.4). Catalysed by D-alanine-D-alanine ligase: ddlA (DK65_110), DK65_2050.
  trans,trans-Farnesyl diphosphate => di-trans,poly-cis-Undecaprenyl diphosphate. trans,trans-Farnesyl diphosphate + 8 Isopentenyl diphosphate <=> di-trans,poly-cis-Undecaprenyl diphosphate + 8 Diphosphate (R06447, EC 2.5.1.31). Catalysed by undecaprenyl diphosphate synthase: uppS (DK65_219).
  di-trans,poly-cis-Undecaprenyl diphosphate => di-trans,poly-cis-Undecaprenyl phosphate. di-trans,poly-cis-Undecaprenyl diphosphate + H2O <=> di-trans,poly-cis-Undecaprenyl phosphate + Orthophosphate (R05627, EC 3.6.1.27). Catalysed by undecaprenyl-diphosphatase: uppP (DK65_2614).

[Other genes on the map]
  mtgA (DK65_1735): monofunctional biosynthetic peptidoglycan transglycosylase [K03814; EC 2.4.99.28]
  DK65_1247: penicillin-binding, 1A family protein [K05366; EC 2.4.99.28, 3.4.16.4]
  DK65_455: penicillin-binding, 1A family protein [K05366; EC 2.4.99.28, 3.4.16.4]
  DK65_772: penicillin-binding, 1A family protein [K05366; EC 2.4.99.28, 3.4.16.4]
  ftsW (DK65_2046): cell division protein FtsW [K03588; EC 2.4.99.28]
  DK65_2041: penicillin binding transpeptidase domain protein [K03587; EC 3.4.16.4]
  DK65_206: D-alanyl-D-alanine carboxypeptidase family protein [K07258; EC 3.4.16.4]
  DK65_383: D-alanyl-D-alanine carboxypeptidase family protein [K07258; EC 3.4.16.4]

This pathway is Peptidoglycan biosynthesis - Brucella pinnipedialis 6/566.
KEGG pathway bpv00550
Class: Metabolism > Glycan biosynthesis and metabolism
